Path2Models BMID000000140594: Pyruvate metabolism
Organism: Mycobacterium sp. (strain JDM601)
44 reactions and 94 genes.
The model assigns no subsystems; reactions are grouped by the KEGG pathway of their KEGG reaction, so a group may be only a fragment of its pathway. Arrows are two-way because the pipeline did not curate directions.

1. Acetyl-CoA:acetyl-CoA C-acetyltransferase, EC 2.3.1.16, 2.3.1.9
   CoA + acetoacetyl-CoA(4-) ⇌ 2 acetyl-CoA(4-)  (intracellular)
   Genes: JDM601_0226 or JDM601_0784 or JDM601_0899 or JDM601_1020 or JDM601_1326 or JDM601_1955 or JDM601_3396 or JDM601_3409 or JDM601_3475 or JDM601_3662 or JDM601_3694 or JDM601_3713 or JDM601_3842

2. acetyl-CoA:enzyme N6-(dihydrolipoyl)lysine S-acetyltransferase, EC 2.3.1.12
   dihydrolipoylprotein + acetyl-CoA(4-) ⇌ CoA + [Dihydrolipoyllysine-residue acetyltransferase] S-acetyldihydrolipoyllysine  (intracellular)
   Genes: JDM601_1420 or JDM601_0450 or JDM601_1418 or JDM601_1419 or JDM601_1654 or JDM601_1829 or JDM601_3126

3. R03270, EC 1.2.4.1
   H(+) + [Dihydrolipoyllysine-residue acetyltransferase] S-acetyldihydrolipoyllysine + Thiamine diphosphate ⇌ 2-Hydroxyethyl-ThPP + Enzyme N6-(lipoyl)lysine  (intracellular)
   Genes: JDM601_1418 or JDM601_1419 or JDM601_1654 or JDM601_0450 or JDM601_1420 or JDM601_1829 or JDM601_3126

4. pyruvate:thiamin diphosphate acetaldehydetransferase (decarboxylating), EC 1.2.4.1, 2.2.1.6, 4.1.1.1
   H(+) + H(+) + pyruvate + Thiamine diphosphate ⇌ CO(2) + 2-Hydroxyethyl-ThPP  (intracellular)
   Genes: JDM601_1418 or JDM601_1419 or JDM601_1654 or JDM601_1629 or JDM601_2721 or JDM601_2722 or JDM601_0450 or JDM601_1420 or JDM601_1829 or JDM601_3126 or MetaCyc_GHLX_1442_MONOMER or MetaCyc_GHLX_1443_MONOMER or MetaCyc_GHLX_1683_MONOMER

5. GTP:oxaloacetate carboxy-lyase (adding GTP;phosphoenolpyruvate-forming), EC 4.1.1.32
   H(+) + oxaloacetate + GTP ⇌ CO(2) + GDP(2-) + phosphoenolpyruvate  (intracellular)
   Genes: JDM601_0174

6. ITP:oxaloacetate carboxy-lyase (adding ITP; phosphoenolpyruvate-forming), EC 4.1.1.32, 4.1.1.49
   H(+) + CO(2) + phosphoenolpyruvate + IDP ⇌ ITP(3-) + oxaloacetate  (intracellular)
   Genes: JDM601_0174

7. (S)-malate:NAD+ oxidoreductase, EC 1.1.1.299, 1.1.1.37, 1.1.1.38
   H(+) + NADH(2-) + oxaloacetate ⇌ NAD(+) + (S)-malate  (intracellular)
   Genes: JDM601_1212

8. (S)-malate hydro-lyase (fumarate-forming), EC 4.2.1.2
   H2O + fumarate(2-) ⇌ (S)-malate  (intracellular)
   Genes: JDM601_1050 or MetaCyc_GHLX_1067_MONOMER

9. (S)-malate:NAD+ oxidoreductase (decarboxylating), EC 1.1.1.38, 1.1.1.39, 1.1.1.40, 4.1.1.3
   NAD(+) + (S)-malate ⇌ NADH(2-) + CO(2) + pyruvate  (intracellular)
   Genes: JDM601_1213 or JDM601_1878 or MetaCyc_GHLX_1229_MONOMER

10. pyruvate:ubiquinone oxidoreductase, EC 1.2.5.1
   H2O + pyruvate + Ubiquinone ⇌ CO(2) + acetate + Ubiquinol  (intracellular)
   Genes: JDM601_2796 or JDM601_3072

11. ATP:acetate phosphotransferase, EC 2.7.2.1, 2.7.2.15
   acetyl phosphate(2-) + ADP ⇌ acetate + ATP  (intracellular)
   Genes: JDM601_3027 or MetaCyc_GHLX_3071_MONOMER

12. ATP:acetate adenylyltransferase, EC 6.2.1.1
   H(+) + acetate + ATP ⇌ diphosphate(3-) + acetyl AMP  (intracellular)
   Genes: JDM601_3945

13. acetyl adenylate:CoA acetyltransferase, EC 6.2.1.1
   H(+) + AMP + acetyl-CoA(4-) ⇌ CoA + acetyl AMP  (intracellular)
   Genes: JDM601_3945

14. ATP:pyruvate,phosphate phosphotransferase, EC 2.7.9.1
   pyruvate + ATP + phosphate ⇌ H(+) + diphosphate(3-) + AMP + phosphoenolpyruvate  (intracellular)
   Genes: JDM601_3758 or JDM601_3815 or MetaCyc_GHLX_3803_MONOMER or MetaCyc_GHLX_3860_MONOMER

15. ATP:pyruvate 2-O-phosphotransferase, EC 2.7.1.40
   pyruvate + ATP ⇌ H(+) + ADP + phosphoenolpyruvate  (intracellular)
   Genes: JDM601_2128 or JDM601_1462 or MetaCyc_GHLX_2164_MONOMER

16. NTP:pyruvate O2-phosphotransferase, EC 2.7.1.40
   pyruvate + ribonucleoside triphosphate ⇌ ribonucleoside diphosphate + phosphoenolpyruvate  (intracellular)
   Genes: JDM601_2128

17. ATP:oxaloacetate carboxy-lyase (transphosphorylating;phosphoenolpyruvate-forming), EC 4.1.1.49
   CO(2) + ADP + phosphoenolpyruvate ⇌ ATP + oxaloacetate  (intracellular)
   Genes: JDM601_0174

18. Pyruvate:carbon-dioxide ligase (ADP-forming), EC 6.4.1.1
   pyruvate + ATP + bicarbonate ⇌ H(+) + oxaloacetate + ADP + phosphate  (intracellular)
   Genes: JDM601_2670

19. (S)-Malate:(acceptor) oxidoreductase, EC 1.1.5.4, 1.1.99.16
   H(+) + FAD + (S)-malate ⇌ H(+) + FADH2 + oxaloacetate  (intracellular)
   Genes: JDM601_2572

20. (S)-Lactate:oxaloacetate oxidoreductase, EC 1.1.99.7
   pyruvate + (S)-malate ⇌ (S)-lactate + oxaloacetate  (intracellular)
   Genes: JDM601_1961 or JDM601_3347

21. (S)-Lactate:ferricytochrome-c 2-oxidoreductase, EC 1.1.2.3
   2 H(+) + pyruvate + 2 ferrocytochrome c ⇌ (S)-lactate + 2 ferricytochrome c  (intracellular)
   Genes: JDM601_1961 or JDM601_3347

22. (S)-Lactate:NAD+ oxidoreductase, EC 1.1.1.27
   H(+) + NADH(2-) + pyruvate ⇌ (S)-lactate + NAD(+)  (intracellular)
   Genes: JDM601_1961 or JDM601_3347

23. (S)-lactaldehyde:NAD+ oxidoreductase, EC 1.2.1.-, 1.2.1.21, 1.2.1.22
   H2O + (S)-lactaldehyde + NAD(+) ⇌ 2 H(+) + NADH(2-) + (S)-lactate  (intracellular)

24. enzyme N6-(dihydrolipoyl)lysine:NAD+ oxidoreductase, EC 1.8.1.4
   H(+) + NADH(2-) + Enzyme N6-(lipoyl)lysine ⇌ dihydrolipoylprotein + NAD(+)  (intracellular)
   Genes: JDM601_0450 or JDM601_1829 or JDM601_3126 or JDM601_1452 or JDM601_1453 or JDM601_1688 or JDM601_1418 or JDM601_1419 or JDM601_1420 or JDM601_1654

25. acetaldehyde:NAD+ oxidoreductase (CoA-acetylating), EC 1.2.1.10
   H(+) + NADH(2-) + acetyl-CoA(4-) ⇌ CoA + acetaldehyde + NAD(+)  (intracellular)
   Genes: JDM601_3680 or MetaCyc_GHLX_98_MONOMER or MetaCyc_GHLX_197_MONOMER or MetaCyc_GHLX_417_MONOMER or MetaCyc_GHLX_449_MONOMER or MetaCyc_GHLX_3404_MONOMER or MetaCyc_GHLX_3555_MONOMER or MetaCyc_GHLX_3563_MONOMER or MetaCyc_GHLX_3725_MONOMER or MetaCyc_GHLX_3851_MONOMER or MetaCyc_GHLX_3867_MONOMER or MetaCyc_GHLX_4253_MONOMER or MetaCyc_GHLX_4292_MONOMER or MetaCyc_GHLX_4313_MONOMER

26. Acetaldehyde:NAD+ oxidoreductase, EC 1.17.1.4, 1.2.1.18, 1.2.1.19, 1.2.1.21, 1.2.1.22, 1.2.1.24, 1.2.1.28, 1.2.1.3, 1.2.1.31, 1.2.1.32, 1.2.1.36, 1.2.1.39, 1.2.1.41, 1.2.1.46, 1.2.1.47, 1.2.1.48, 1.2.1.5, 1.2.1.69, 1.2.1.8, 1.5.1.12
   H2O + acetaldehyde + NAD(+) ⇌ 2 H(+) + NADH(2-) + acetate  (intracellular)
   Genes: MetaCyc_GHLX_98_MONOMER or MetaCyc_GHLX_197_MONOMER or MetaCyc_GHLX_417_MONOMER or MetaCyc_GHLX_418_MONOMER or MetaCyc_GHLX_449_MONOMER or MetaCyc_GHLX_1130_MONOMER or MetaCyc_GHLX_2619_MONOMER or MetaCyc_GHLX_3404_MONOMER or MetaCyc_GHLX_3409_MONOMER or MetaCyc_GHLX_3493_MONOMER or MetaCyc_GHLX_3522_MONOMER or MetaCyc_GHLX_3555_MONOMER or MetaCyc_GHLX_3563_MONOMER or MetaCyc_GHLX_3644_MONOMER or MetaCyc_GHLX_3725_MONOMER or MetaCyc_GHLX_3778_MONOMER or MetaCyc_GHLX_3851_MONOMER or MetaCyc_GHLX_3867_MONOMER or MetaCyc_GHLX_4253_MONOMER or MetaCyc_GHLX_4292_MONOMER or MetaCyc_GHLX_4313_MONOMER

27. Acetyl phosphate phosphohydrolase, EC 3.6.1.7
   H2O + acetyl phosphate(2-) ⇌ H(+) + acetate + phosphate  (intracellular)
   Genes: JDM601_2650

28. diphosphate:acetate phosphotransferase, EC 2.7.2.12
   acetyl phosphate(2-) + phosphate ⇌ diphosphate(3-) + acetate  (intracellular)
   Genes: JDM601_3027

29. Acetate:CoA ligase (ADP-forming), EC 6.2.1.13
   CoA + acetate + ATP ⇌ acetyl-CoA(4-) + ADP + phosphate  (intracellular)
   Genes: JDM601_3945

30. acetyl-CoA:3-methyl-2-oxobutanoate C-acetyltransferase (thioester-hydrolysing, carboxymethyl-forming), EC 2.3.3.13, 4.1.3.12
   H2O + acetyl-CoA(4-) + 3-methyl-2-oxobutanoate ⇌ H(+) + CoA + (2S)-2-isopropylmalate(2-)  (intracellular)
   Genes: JDM601_3993 or MetaCyc_GHLX_4040_MONOMER

31. acetyl-CoA:phosphate acetyltransferase, EC 2.3.1.8
   CoA + acetyl phosphate(2-) ⇌ acetyl-CoA(4-) + phosphate  (intracellular)
   Genes: JDM601_3028 or MetaCyc_GHLX_3072_MONOMER

32. acetyl-CoA:glyoxylate C-acetyltransferase (thioester-hydrolysing, carboxymethyl-forming), EC 2.3.3.9, 4.1.3.2
   H2O + acetyl-CoA(4-) + glyoxylate ⇌ H(+) + CoA + (S)-malate  (intracellular)
   Genes: JDM601_1929 or MetaCyc_GHLX_1964_MONOMER

33. (S)-malate:NADP+ oxidoreductase, EC 1.1.1.299, 1.1.1.82
   H(+) + oxaloacetate + NADPH ⇌ NADP(+) + (S)-malate  (intracellular)
   Genes: JDM601_1212 or MetaCyc_GHLX_1229_MONOMER

34. (S)-Malate:NADP+ oxidoreductase(oxaloacetate-decarboxylating), EC 1.1.1.38, 1.1.1.39, 1.1.1.40, 4.1.1.3
   CO(2) + pyruvate + NADPH ⇌ NADP(+) + (S)-malate  (intracellular)
   Genes: MetaCyc_GHLX_1229_MONOMER

35. Acetaldehyde:NADP+ oxidoreductase, EC 1.2.1.3, 1.2.1.4, 1.2.1.5
   H2O + NADP(+) + acetaldehyde ⇌ 2 H(+) + acetate + NADPH  (intracellular)
   Genes: MetaCyc_GHLX_3725_MONOMER

36. Acetyl-CoA:carbon-dioxide ligase (ADP-forming), EC 6.4.1.2
   H(+) + malonyl-CoA(5-) + ADP + phosphate ⇌ acetyl-CoA(4-) + ATP + bicarbonate  (intracellular)
   Genes: JDM601_0826 or JDM601_1404 or JDM601_3045

37. Acetyl-CoA:formate C-acetyltransferase, EC 1.97.1.4, 2.3.1.54
   CoA + pyruvate ⇌ acetyl-CoA(4-) + formate  (intracellular)
   Genes: JDM601_0450 or JDM601_1418 or JDM601_1419 or JDM601_1420 or JDM601_1654 or JDM601_1829 or JDM601_3126

38. pyruvate:ferredoxin 2-oxidoreductase (CoA-acetylating), EC 1.2.7.-, 1.2.7.1
   H(+) + CO(2) + reduced ferredoxin + acetyl-CoA(4-) ⇌ CoA + oxidized ferredoxin + pyruvate  (intracellular)
   Genes: JDM601_0450 or JDM601_1418 or JDM601_1419 or JDM601_1420 or JDM601_1654 or JDM601_1829 or JDM601_3126 or MetaCyc_GHLX_1479_MONOMER or MetaCyc_GHLX_1480_MONOMER

39. oxaloacetate carboxy-lyase (pyruvate-forming), EC 1.1.1.38, 1.1.1.40, 4.1.1.-, 4.1.1.3
   H(+) + oxaloacetate ⇌ CO(2) + pyruvate  (intracellular)
   Genes: JDM601_2670

40. phosphate:oxaloacetate carboxy-lyase (adding phosphate;phosphoenolpyruvate-forming), EC 4.1.1.31
   H(+) + oxaloacetate + phosphate ⇌ CO(2) + H2O + phosphoenolpyruvate  (intracellular)
   Genes: JDM601_0174

41. ATP:pyruvate,water phosphotransferase, EC 2.7.9.2
   H2O + pyruvate + ATP ⇌ 2 H(+) + AMP + phosphoenolpyruvate + phosphate  (intracellular)
   Genes: JDM601_2128

42. (R)-Lactate:NAD+ oxidoreductase, EC 1.1.1.28
   H(+) + NADH(2-) + pyruvate ⇌ (R)-lactate + NAD(+)  (intracellular)
   Genes: MetaCyc_GHLX_2760_MONOMER

43. (R)-S-Lactoylglutathione hydrolase, EC 3.1.2.6
   H(+) + (R)-lactate + glutathione ⇌ (R)-S-lactoylglutathionate(1-) + H2O  (intracellular)
   Genes: JDM601_0656

44. Succinate:ubiquinone oxidoreductase, EC 1.3.5.1
   succinate(2-) + Ubiquinone ⇌ Ubiquinol + fumarate(2-)  (intracellular)
   Genes: JDM601_0234 or JDM601_0235 or JDM601_3143 or JDM601_3144 or JDM601_3145 or JDM601_3146

Genes: JDM601_1418, JDM601_1419, JDM601_1654, JDM601_1629, JDM601_2721, JDM601_2722, JDM601_0450, JDM601_1420, JDM601_1829, JDM601_3126, MetaCyc_GHLX_1442_MONOMER, MetaCyc_GHLX_1443_MONOMER, MetaCyc_GHLX_1683_MONOMER, JDM601_2128, JDM601_1462, MetaCyc_GHLX_2164_MONOMER, JDM601_1452, JDM601_1453, JDM601_1688, JDM601_0174, JDM601_1050, MetaCyc_GHLX_1067_MONOMER, JDM601_1212, JDM601_2670, JDM601_0226, JDM601_0784, JDM601_0899, JDM601_1020, JDM601_1326, JDM601_1955, JDM601_3396, JDM601_3409, JDM601_3475, JDM601_3662, JDM601_3694, JDM601_3713, JDM601_3842, JDM601_3993, MetaCyc_GHLX_4040_MONOMER, JDM601_3680, MetaCyc_GHLX_98_MONOMER, MetaCyc_GHLX_197_MONOMER, MetaCyc_GHLX_417_MONOMER, MetaCyc_GHLX_449_MONOMER, MetaCyc_GHLX_3404_MONOMER, MetaCyc_GHLX_3555_MONOMER, MetaCyc_GHLX_3563_MONOMER, MetaCyc_GHLX_3725_MONOMER, MetaCyc_GHLX_3851_MONOMER, MetaCyc_GHLX_3867_MONOMER, MetaCyc_GHLX_4253_MONOMER, MetaCyc_GHLX_4292_MONOMER, MetaCyc_GHLX_4313_MONOMER, JDM601_3028, MetaCyc_GHLX_3072_MONOMER, JDM601_3027, MetaCyc_GHLX_3071_MONOMER, JDM601_3758, JDM601_3815, MetaCyc_GHLX_3803_MONOMER, MetaCyc_GHLX_3860_MONOMER, JDM601_0656, JDM601_1213, JDM601_1878, MetaCyc_GHLX_1229_MONOMER, JDM601_2572, JDM601_1929, MetaCyc_GHLX_1964_MONOMER, JDM601_1961, JDM601_3347, JDM601_2796, JDM601_3072, JDM601_3945, JDM601_0826, JDM601_1404, JDM601_3045, JDM601_2650, MetaCyc_GHLX_1479_MONOMER, MetaCyc_GHLX_1480_MONOMER, JDM601_0234, JDM601_0235, JDM601_3143, JDM601_3144, JDM601_3145, JDM601_3146, MetaCyc_GHLX_2760_MONOMER, MetaCyc_GHLX_418_MONOMER, MetaCyc_GHLX_1130_MONOMER, MetaCyc_GHLX_2619_MONOMER, MetaCyc_GHLX_3409_MONOMER, MetaCyc_GHLX_3493_MONOMER, MetaCyc_GHLX_3522_MONOMER, MetaCyc_GHLX_3644_MONOMER, MetaCyc_GHLX_3778_MONOMER